Organism: Mus musculus
Category: Metabolic

## Description
A triglyceride (TG, triacylglycerol, TAG, or triacylglyceride) is an ester derived from glycerol and three fatty acids. Triglycerides are the main constituents of body fat in humans and other animals, as well as vegetable fat. They are also present in the blood to enable the bidirectional transference of adipose fat and blood glucose from the liver, and are a major component of human skin oils (Wikipedia). De novo biosynthesis of triglycerides is also known as the phosphatidic acid pathway, and it is mainly associated with the liver and adipose tissue. All membrane-localized enzymes are coloured dark green in the image. First, dihydroxyacetone phosphate (or glycerone phosphate) from glycolysis is used by the cytosolic enzyme glycerol-3-phosphate dehydrogenase [NAD(+)] to synthesize sn-glycerol 3-phosphate. Second, the mitochondrial outer membrane enzyme glycerol-3-phosphate acyltransferase esterifies an acyl-group to the sn-1 position of sn-glycerol 3-phosphate to form 1-acyl-sn-glycerol 3-phosphate (lysophosphatidic acid or LPA). The next three steps are localized to the endoplasmic reticulum membrane. The enzyme 1-acyl-sn-glycerol-3-phosphate acyltransferase converts LPA into phosphatidic acid (1,2-diacyl-sn-glycerol 3-phosphate) by esterifying an acyl-group to the sn-2 position of the glycerol backbone. Next, magnesium-dependent phosphatidate phosphatase catalyzes the conversion of phosphatidic acid into diacylglycerol. Last, the enzyme diacylglycerol O-acyltransferase synthesizes triacylglycerol from diacylglycerol and a fatty acyl-CoA.

## Reactions and transport
1. NADH + Dihydroxyacetone phosphate + Hydrogen Ion => NAD + Glycerol 3-phosphate; catalyst: Glycerol-3-phosphate dehydrogenase [NAD(+)], cytoplasmic (Gpd1)
2. Eicosatetraenoyl-CoA + Glycerol 3-phosphate => Coenzyme A + LPA(20:4(8Z,11Z,14Z,17Z)/0:0); catalyst: Glycerol-3-phosphate acyltransferase 1, mitochondrial (Gpam)
3. Transport: LPA(20:4(8Z,11Z,14Z,17Z)/0:0) [Mitochondrial Outer Membrane] => LPA(20:4(8Z,11Z,14Z,17Z)/0:0) [Endoplasmic Reticulum Membrane]
4. LPA(20:4(8Z,11Z,14Z,17Z)/0:0) + Erucoyl-CoA => Coenzyme A + PA(20:4(8Z,11Z,14Z,17Z)/22:1(13Z)); catalyst: 1-acyl-sn-glycerol-3-phosphate acyltransferase beta (Agpat2)
5. Water + PA(20:4(8Z,11Z,14Z,17Z)/22:1(13Z)) => Phosphate + DG(20:4(8Z,11Z,14Z,17Z)/22:1(13Z)/0:0); catalyst: Phosphatidate phosphatase LPIN1 (Lpin1)
6. Nervonoyl-CoA + DG(20:4(8Z,11Z,14Z,17Z)/22:1(13Z)/0:0) => Coenzyme A + TG(20:4(8Z,11Z,14Z,17Z)/22:1(13Z)/24:1(15Z)); catalyst: Diacylglycerol O-acyltransferase 1 (Dgat1)

## Linked pathways
Glycolysis via Dihydroxyacetone phosphate

## Proteins
Diacylglycerol O-acyltransferase 1 (Dgat1, Q9Z2A7); Glycerol-3-phosphate acyltransferase 1, mitochondrial (Gpam, Q61586); Phosphatidate phosphatase LPIN1 (Lpin1, Q91ZP3); 1-acyl-sn-glycerol-3-phosphate acyltransferase beta (Agpat2, Q8K3K7); Glycerol-3-phosphate dehydrogenase [NAD(+)], cytoplasmic (Gpd1, P13707)

## Metabolites
Coenzyme A; DG(20:4(8Z,11Z,14Z,17Z)/22:1(13Z)/0:0); Dihydroxyacetone phosphate; Eicosatetraenoyl-CoA; Erucoyl-CoA; Glycerol 3-phosphate; Hydrogen Ion; LPA(20:4(8Z,11Z,14Z,17Z)/0:0); NAD; NADH; Nervonoyl-CoA; PA(20:4(8Z,11Z,14Z,17Z)/22:1(13Z)); Phosphate; TG(20:4(8Z,11Z,14Z,17Z)/22:1(13Z)/24:1(15Z)); Water

Pathway: De Novo Triacylglycerol Biosynthesis TG(20:4(8Z,11Z,14Z,17Z)/22:1(13Z)/24:1(15Z)) (SMP0068155, PW069165)